One subsystem of AGORA2 Helicobacter pylori Hp P 74, a genome-scale metabolic model of Helicobacter pylori Hp P 74, version 2.01: 3 reactions and 3 genes.
Reactions are grouped by the subsystem they have in other AGORA2 strains.

1. CMP-N-acetylneuraminate:alpha-N-acetylneuraminyl-2,3-beta-D-galactoside alpha-2,8-N-acetylneuraminyltransferase
   CMP-N-acetyl-beta-neuraminate(2-) + alpha-N-acetylneuraminosyl-(2->3)-beta-D-galactosyl-(1->4)-beta-D-glucosylceramide(1-) <=> CMP + GD3 + proton  (cytoplasm)
   Genes: AYS53_RS07430

2. CMP-N-acetylneuraminate:alpha-N-acetylneuraminyl-2,3-beta-D-galactoside alpha-2,8-N-acetylneuraminyltransferase
   alpha-N-Acetylneuraminyl-2,3-beta-D-galactosyl-R + CMP-N-acetyl-beta-neuraminate(2-) <=> alpha-N-Acetylneuraminyl-2,8-alpha-N-acetylneuraminyl-2,3-beta-D- galactosyl-R + CMP + proton  (cytoplasm)
   Genes: AYS53_RS07430

3. UDP-alpha-D-galactose:D-galactosyl-(1->4)-beta-D-glucosyl-R 3-beta-galactosyltransferase
   D-Galactosyl-1,4-beta-D-glucosyl-R + UDP-D-galactose(2-) <=> D-Galactosyl-1,3-beta-D-galactosyl-1,4-beta-D-glucosyl-R + proton + UDP  (cytoplasm)
   Genes: WP_001142219.1 or AYS53_RS07140

Subsystem: N-glycan degradation